filtered-Reactions.tbl (DriesClose/Validation-PaRMMoSaHN): NAD de novo biosynthesis III
Organism: an organism or community that the file does not name
3 reactions and 2 genes.

reaction | equation | compartment | EC | gene rule | PMID
rxn00105_c0: ATP:nicotinamide-nucleotide adenylyltransferase | ATP + Nicotinamide ribonucleotide ⇌ PPi + NAD | cytosol | 2.7.7.18 | KDHFCO_07675 | -
rxn02155_c0: ATP:nicotinamide-nucleotide adenylyltransferase | ATP + Nicotinate ribonucleotide ⇌ PPi + Deamido-NAD | cytosol | 2.7.7.18 | KDHFCO_07675 | -
rxn00138_c0: deamido-NAD+:ammonia ligase (AMP-forming) | ATP + NH3 + Deamido-NAD → PPi + 2 H+ + NAD + AMP | cytosol | 6.3.1.5 | KDHFCO_07655 | -

Genes: KDHFCO_07675, KDHFCO_07655